Nitrogen cycle - Capnocytophaga leadbetteri
KEGG pathway clk01310
Organism: Capnocytophaga leadbetteri (Prokaryotes > Bacteria > Bacteroidota > Capnocytophaga)
The steps and any description are KEGG's general ones. This genome's genes are matched to them by orthology.
Class: Pathway map

## Dissimilatory nitrate reduction, nitrate => ammonia (module M00530, partly present)
Step 1: Nitrate => Nitrite. Nitrite + Acceptor + H2O <=> Nitrate + Reduced acceptor (R00798, EC 1.7.99.-). Catalysed by assimilatory nitrate reductase catalytic subunit: CGC53_00760.
Step 2: Nitrite => Ammonia. Ammonia + 2 H2O + 6 Ferricytochrome c <=> Nitrite + 6 Ferrocytochrome c + 6 H+ (R05712, EC 1.7.2.2). Catalysed by nitrite reductase (cytochrome c-552): CGC53_06865; cytochrome c nitrite reductase small subunit: nrfH (CGC53_06860).

## Further reactions
  Nitrite => Nitric oxide. Nitric oxide + H2O + Ferricytochrome c <=> Nitrite + Ferrocytochrome c + H+ (R00783, EC 1.7.2.1). Catalysed by nitrite reductase (NO-forming): nirK (CGC53_00800).
  Nitrite => Nitric oxide. Nitric oxide + H2O + Oxidized azurin <=> Nitrite + Reduced azurin + H+ (R00785, EC 1.7.2.1). Catalysed by nitrite reductase (NO-forming): nirK.
  Nitric oxide => Nitrous oxide. 2 Nitric oxide + 2 Ferrocytochrome c + 2 H+ <=> Nitrous oxide + 2 Ferricytochrome c + H2O (R00294, EC 1.7.2.5). Catalysed by nitric oxide reductase subunit B: CGC53_02050.
